SRR9274992.asm1 (Gibbons-Lab/2021_microbiome_course_data): Transport, extracellular
Organism: an organism or community that the file does not name
48 reactions and 30 genes.
The model file names no subsystems; reactions are grouped by the subsystem or pathway that their identifiers have in BiGG, VMH, KEGG or MetaCyc, so a group may be only a fragment of its pathway.

reaction | equation | compartment | EC | gene rule | PMID
L arabinitol transport via passive diffusion | L Arabinitol [extracellular space] ⇌ L Arabinitol [cytosol] | several | - | - | -
4 aminobutyrate reversible transport in via proton symport | 4-Aminobutanoate [extracellular space] + H+ [extracellular space] → 4-Aminobutanoate [cytosol] + H+ [cytosol] | several | - | k141_40_40 | -
Acetaldehyde reversible transport | Acetaldehyde [extracellular space] ⇌ Acetaldehyde [cytosol] | several | - | none (spontaneous) | -
N-acetyl-D-mannosamine transport via PTS | N-Acetyl-D-mannosamine [extracellular space] + Phosphoenolpyruvate [cytosol] → N-Acetyl-D-mannosamine 6-phosphate [cytosol] + Pyruvate [cytosol] | several | - | k141_41_120 | -
N-acetylneuraminate proton symport | N-Acetylneuraminate [extracellular space] + H+ [extracellular space] → N-Acetylneuraminate [cytosol] + H+ [cytosol] | several | - | k141_19_120 | -
2 oxoglutarate reversible transport via symport | 2-Oxoglutarate [extracellular space] + H+ [extracellular space] → 2-Oxoglutarate [cytosol] + H+ [cytosol] | several | - | k141_26_23 | -
L alanine reversible transport via proton symport | L-Alanine [extracellular space] + H+ [extracellular space] → L-Alanine [cytosol] + H+ [cytosol] | several | - | k141_13_36 | -
Alanine-Sodium symporter | L-Alanine [extracellular space] + Sodium [extracellular space] → L-Alanine [cytosol] + Sodium [cytosol] | several | - | k141_13_36 or k141_30_65 or k141_49_172 | -
L arganine reversible transport via proton symport | L-Arginine [extracellular space] + H+ [extracellular space] → L-Arginine [cytosol] + H+ [cytosol] | several | - | k141_40_40 or k141_49_172 | -
ARGtiDF | L-Arginine [extracellular space] ⇌ L-Arginine [cytosol] | several | - | k141_30_65 or k141_49_172 | -
Benzoate transport (diffusion) | Benzoate [extracellular space] ⇌ Benzoate [cytosol] | several | - | none (spontaneous) | -
CAATPS | ATP [cytosol] + 2 Calcium [cytosol] + H2O [cytosol] → ADP [cytosol] + 2 Calcium [extracellular space] + H+ [extracellular space] + Phosphate [cytosol] | several | - | k141_49_60 | -
CO2 transporter via diffusion | CO2 [extracellular space] ⇌ CO2 [cytosol] | several | - | none (spontaneous) | -
Deoxyribose transport via ABC system | ATP [cytosol] + Deoxyribose [extracellular space] + H2O [cytosol] → ADP [cytosol] + Deoxyribose [cytosol] + H+ [cytosol] + Phosphate [cytosol] | several | - | k141_26_1 and k141_26_4 and k141_8_77 | -
Ethanolamine transport via diffusion  extracellular | Ethanolamine [extracellular space] ⇌ Ethanolamine [cytosol] | several | - | - | -
Iron  II  transport | Fe2+ [extracellular space] → Fe2+ [cytosol] | several | - | k141_10_61 | -
Transport of N-Formimidoyl-L-Glutamate | N-Formimidoyl-L-glutamate [cytosol] ⇌ N-Formimidoyl-L-glutamate [extracellular space] | several | - | - | -
Formate transport via diffusion | Formate [cytosol] → Formate [extracellular space] | several | - | k141_49_51 | -
Glycoaldehydye reversible transport | Glycolaldehyde [extracellular space] ⇌ Glycolaldehyde [cytosol] | several | - | - | -
Glyceraldehyde facilitated diffusion | D-Glyceraldehyde [extracellular space] ⇌ D-Glyceraldehyde [cytosol] | several | - | k141_41_119 | -
Glycolate transport via diffusion | Glycolate [extracellular space] ⇌ Glycolate [cytosol] | several | - | - | -
Glycerol transport via channel | Glycerol [cytosol] ⇌ Glycerol [extracellular space] | several | - | k141_41_119 | -
Glycine reversible transport via proton symport | Glycine [extracellular space] + H+ [extracellular space] → Glycine [cytosol] + H+ [cytosol] | several | - | k141_13_36 or k141_13_40 | -
Guanine reversible transport via proton symport | Guanine [extracellular space] + H+ [extracellular space] → Guanine [cytosol] + H+ [cytosol] | several | - | k141_28_7 | -
H2O transport via diffusion | H2O [extracellular space] ⇌ H2O [cytosol] | several | - | k141_41_119 or k141_49_223 (can also be spontaneous) | -
Hypoxanthine reversible transport via proton symport | H+ [extracellular space] + Hypoxanthine [extracellular space] → H+ [cytosol] + Hypoxanthine [cytosol] | several | - | k141_28_7 | -
Potassium reversible transport  via proton symport | H+ [extracellular space] + Potassium [extracellular space] → H+ [cytosol] + Potassium [cytosol] | several | - | k141_49_68 or k141_49_69 or (k141_49_68 and k141_49_69) | -
L lysine reversible transport via proton symport | H+ [extracellular space] + L-Lysine [extracellular space] → H+ [cytosol] + L-Lysine [cytosol] | several | - | k141_40_40 | -
LYStiDF | L-Lysine [extracellular space] ⇌ L-Lysine [cytosol] | several | - | k141_30_65 or k141_40_40 or k141_49_172 or k141_49_199 | -
Maltotetraose transport via ABC system | ATP [cytosol] + H2O [cytosol] + Maltotetraose [extracellular space] → ADP [cytosol] + H+ [cytosol] + Maltotetraose [cytosol] + Phosphate [cytosol] | several | 3.6.3 | k141_8_132 | -
Maltose transport in via proton symport | H+ [extracellular space] + Maltose [extracellular space] → H+ [cytosol] + Maltose [cytosol] | several | - | k141_19_120 | -
D mannose transport in via proton symport | H+ [extracellular space] + D-Mannose [extracellular space] → H+ [cytosol] + D-Mannose [cytosol] | several | - | k141_19_120 or k141_2_15 or k141_43_66 or k141_8_140 | -
Sodium proton antiporter  HNA is 11 | H+ [extracellular space] + Sodium [cytosol] → H+ [cytosol] + Sodium [extracellular space] | several | - | k141_29_102 or k141_5_24 | -
Nicotinamide acid uptake | Nicotinamide [extracellular space] ⇌ Nicotinamide [cytosol] | several | - | - | -
Ammonia reversible transport | Ammonium [extracellular space] ⇌ Ammonium [cytosol] | several | - | k141_41_144 | -
Phenylacetaldehyde transport  extracellular | Phenylacetaldehyde [cytosol] ⇌ Phenylacetaldehyde [extracellular space] | several | - | - | -
Heme transport | Protoheme [extracellular space] ⇌ Protoheme [cytosol] | several | - | - | -
Phosphate reversible transport via symport | H+ [extracellular space] + Phosphate [extracellular space] → H+ [cytosol] + Phosphate [cytosol] | several | - | k141_29_60 | -
L proline reversible transport via proton symport | H+ [extracellular space] + L-Proline [extracellular space] → H+ [cytosol] + L-Proline [cytosol] | several | - | k141_13_40 or k141_23_56 or k141_26_23 | -
Na+/Proline-L symporter | Sodium [extracellular space] + L-Proline [extracellular space] → Sodium [cytosol] + L-Proline [cytosol] | several | - | k141_23_56 | -
Spermidine transport in via proton antiport | H+ [extracellular space] + Spermidine [cytosol] → H+ [cytosol] + Spermidine [extracellular space] | several | - | - | -
Sucrose transport in via proton symport | H+ [extracellular space] + Sucrose [extracellular space] → H+ [cytosol] + Sucrose [cytosol] | several | - | k141_19_120 | -
Uracil transport via facilated diffusion | Uracil [extracellular space] ⇌ Uracil [cytosol] | several | - | k141_29_66 | -
Urea transport via facilitate diffusion | Urea [extracellular space] ⇌ Urea [cytosol] | several | - | k141_41_119 | -
D xylose reversible transport | D-Xylose [extracellular space] ⇌ D-Xylose [cytosol] | several | - | k141_2_15 | -
Ornithine transport via diffusion | Ornithine [extracellular space] ⇌ Ornithine [cytosol] | several | - | k141_30_65 or k141_49_172 | -
Putrescine/ornithine antiporter | Ornithine [cytosol] + Putrescine [extracellular space] ⇌ Ornithine [extracellular space] + Putrescine [cytosol] | several | - | k141_30_65 | -
Orntithine reversible transport in via proton symport | H+ [extracellular space] + Ornithine [extracellular space] → H+ [cytosol] + Ornithine [cytosol] | several | - | k141_40_40 | -